Naphthalene degradation in an organism or community that the file does not name
Subsystem of BF_BR_Cellulose (itsamit/BovineGut), a genome-scale metabolic model of an organism or community that the file does not name. It holds 15 reactions and 6 genes.
The model file names no subsystems; reactions are grouped by the subsystem or pathway that their identifiers have in BiGG, VMH, KEGG or MetaCyc, so a group may be only a fragment of its pathway.

- 3-Methylsalicylaldehyde + H2O + NAD <=> 3-Methylsalicylate + NADH + 2 H+ in the c0br. rxn04723 (EC 1.2.1.-), encoded by fig|6666666.1104739.peg.1038.
- (2-Naphthyl)methanol + NAD <=> NADH + H+ + 2-Naphthaldehyde in the c0br. 2 naphthylmethanol NAD plus oxidoreductase (EC 1.1.1.1), encoded by fig|6666666.1104739.peg.953.
- 2-Naphthaldehyde + H2O + NAD <=> 2-Naphthoic acid + NADH + 2 H+ in the c0br. rxn04737 (EC 1.2.1.-), encoded by fig|6666666.1104739.peg.1038.
- Salicylaldehyde + H2O + NAD <=> SALC + NADH + 2 H+ in the c0br. salicylaldehyde:NAD+ oxidoreductase (EC 1.2.1.-, 1.2.1.65), encoded by fig|6666666.1104739.peg.1038.
- 1-Naphthalenemethanol + NAD <=> NADH + H+ + 1-Naphthaldehyde in the c0br. 1 hydroxymethylnaphthalene NAD plus oxidoreductase (EC 1.1.1.1), encoded by fig|6666666.1104739.peg.953.
- 1-Naphthaldehyde + H2O + NAD <=> 1-Naphthoic acid + NADH + 2 H+ in the c0br. rxn04727 (EC 1.2.1.-), encoded by fig|6666666.1104739.peg.1038.
- 4-Hydroxymethylsalicylaldehyde + H2O + NAD <=> 4-Hydroxymethylsalicylate + NADH + 2 H+ in the c0br. rxn04744 (EC 1.2.1.-), encoded by fig|6666666.1104739.peg.1038.
- 3-Methylsalicylaldehyde + H2O + NAD <=> 3-Methylsalicylate + NADH + 2 H+ in the c0bf. rxn04723 (EC 1.2.1.-), encoded by fig|6666666.1032887.peg.18.
- 2-Methylnaphthalene + Fumarate => Naphthyl-2-methyl-succinic acid in the c0bf. rxn04712 (EC 4.1.99.-), encoded by fig|6666666.1032887.peg.1271.
- (2-Naphthyl)methanol + NAD <=> NADH + H+ + 2-Naphthaldehyde in the c0bf. 2 naphthylmethanol NAD plus oxidoreductase (EC 1.1.1.1), encoded by fig|6666666.1032887.peg.3597 or fig|6666666.1032887.peg.578.
- 2-Naphthaldehyde + H2O + NAD <=> 2-Naphthoic acid + NADH + 2 H+ in the c0bf. rxn04737 (EC 1.2.1.-), encoded by fig|6666666.1032887.peg.18.
- Salicylaldehyde + H2O + NAD <=> SALC + NADH + 2 H+ in the c0bf. salicylaldehyde:NAD+ oxidoreductase (EC 1.2.1.-, 1.2.1.65), encoded by fig|6666666.1032887.peg.18.
- 1-Naphthalenemethanol + NAD <=> NADH + H+ + 1-Naphthaldehyde in the c0bf. 1 hydroxymethylnaphthalene NAD plus oxidoreductase (EC 1.1.1.1), encoded by fig|6666666.1032887.peg.578 or fig|6666666.1032887.peg.3597.
- 1-Naphthaldehyde + H2O + NAD <=> 1-Naphthoic acid + NADH + 2 H+ in the c0bf. rxn04727 (EC 1.2.1.-), encoded by fig|6666666.1032887.peg.18.
- 4-Hydroxymethylsalicylaldehyde + H2O + NAD <=> 4-Hydroxymethylsalicylate + NADH + 2 H+ in the c0bf. rxn04744 (EC 1.2.1.-), encoded by fig|6666666.1032887.peg.18.